Butirosin and neomycin biosynthesis in Zymomonas mobilis subsp. pomaceae (strain ATCC 29192 / JCM 10191 / NBRC 13757 / NCIMB 11200 / NRRL B-4491)
Subsystem of Path2Models BMID000000141356, a genome-scale metabolic model of Zymomonas mobilis subsp. pomaceae (strain ATCC 29192 / JCM 10191 / NBRC 13757 / NCIMB 11200 / NRRL B-4491). It holds 1 reaction and 1 gene.
The model assigns no subsystems; reactions are grouped by the KEGG pathway of their KEGG reaction, so a group may be only a fragment of its pathway. Arrows are two-way because the pipeline did not curate directions.

- H(+) + beta-D-glucose 6-phosphate(2-) + ADP <=> ATP + D-glucopyranose in the intracellular. ATP:D-glucose 6-phosphotransferase (EC 2.7.1.1, 2.7.1.2), encoded by Zymop_0830.